Cardiolipin Biosynthesis CL(18:0/18:0/18:1(11Z)/18:1(11Z)) (SMP0081252, PW082268)

Organism: Arabidopsis thaliana
Category: Metabolic

Summary
Cardiolipin (CL) is an important component of the inner mitochondrial membrane, and it is essential for the optimal function of numerous enzymes that are involved in mitochondrial energy metabolism (Wikipedia). Cardiolipin biosynthesis occurs mainly in the mitochondria. All membrane-localized enzymes are coloured dark green in the image. First, dihydroxyacetone phosphate (or glycerone phosphate) from glycolysis is used by the chloroplastic enzyme glycerol-3-phosphate dehydrogenase [NAD(+)] to synthesize sn-glycerol 3-phosphate. Second, the mitochondrial enzyme glycerol-3-phosphate acyltransferase esterifies an acyl-group to the sn-1 position of sn-glycerol 3-phosphate to form 1-acyl-sn-glycerol 3-phosphate (lysophosphatidic acid or LPA). Third, the enzyme 1-acyl-sn-glycerol-3-phosphate acyltransferase converts LPA into phosphatidic acid (PA or 1,2-diacyl-sn-glycerol 3-phosphate) by esterifying an acyl-group to the sn-2 position of the glycerol backbone. PA is then transferred to the inner mitochondrial membrane to continue cardiolipin synthesis. Fourth, magnesium-dependent phosphatidate cytidylyltransferase catalyzes the conversion of PA into CDP-diacylglycerol. Fifth, CDP-diacylglycerol--glycerol-3-phosphate 3-phosphatidyltransferase synthesizes phosphatidylglycerophosphate (PGP). Sixth, phosphatidylglycerophosphatase and protein-tyrosine phosphatase dephosphorylates PGP to form phosphatidylglycerol (PG). Last, cardiolipin synthase catalyzes the synthesis of cardiolipin by transferring a phosphatidyl group from a second CDP-diacylglycerol to PG. It requires a divalent metal cation cofactor.

Reactions and transport
1. NADH + Dihydroxyacetone phosphate + Hydrogen Ion => NAD + Glycerol 3-phosphate; catalysed by Glycerol-3-phosphate dehydrogenase [NAD(+)], chloroplastic (DHAPRD)
2. Stearoyl-CoA + Glycerol 3-phosphate => Coenzyme A + LPA(18:0/0:0); catalysed by glycerol-3-phosphate acyltransferase 1 (GPAT1)
3. Stearoyl-CoA + LPA(18:0/0:0) => Coenzyme A + PA(18:0/18:0); catalysed by 1-acyl-sn-glycerol-3-phosphate acyltransferase 3 (LPAT3)
4. Transport: PA(18:0/18:0) [Mitochondrial Outer Membrane] => PA(18:0/18:0) [Mitochondrial Inner Membrane]
5. Cytidine triphosphate + PA(18:0/18:0) => Pyrophosphate + CDP-DG(18:0/18:0); catalysed by Phosphatidate cytidylyltransferase 1 (CDS1); EC 2.7.7.41
6. CDP-DG(18:0/18:0) + Glycerol 3-phosphate => Cytidine monophosphate + PGP(18:0/18:0); catalysed by CDP-diacylglycerol--glycerol-3-phosphate 3-phosphatidyltransferase 1, chloroplastic (PGP1); EC 2.7.8.5
7. Water + PGP(18:0/18:0) => PG(18:0/18:0) + Phosphate; catalysed by Putative dual specificity protein phosphatase DSP8 (AT2G35680)
8. PG(18:0/18:0) + CDP-DG(18:1(11Z)/18:1(11Z)) => Cytidine monophosphate + CL(18:0/18:0/18:1(11Z)/18:1(11Z)); catalysed by Cardiolipin synthase (CMP-forming), mitochondrial (CLS)

Linked pathways
Glycolysis via Dihydroxyacetone phosphate

Proteins
Cardiolipin synthase (CMP-forming), mitochondrial (CLS, Q93YW7); Phosphatidate cytidylyltransferase 1 (CDS1, O04928); 1-acyl-sn-glycerol-3-phosphate acyltransferase 3 (LPAT3, Q9SYC8); Putative dual specificity protein phosphatase DSP8 (AT2G35680, Q9ZQP1); glycerol-3-phosphate acyltransferase 1 (GPAT1, Q9SHJ5); CDP-diacylglycerol--glycerol-3-phosphate 3-phosphatidyltransferase 1, chloroplastic (PGP1, O80952); Glycerol-3-phosphate dehydrogenase [NAD(+)] 1, chloroplastic (DHAPRD, Q9SCX9)

Metabolites
CDP-DG(18:0/18:0); CDP-DG(18:1(11Z)/18:1(11Z)); CL(18:0/18:0/18:1(11Z)/18:1(11Z)); Coenzyme A; Cytidine monophosphate; Cytidine triphosphate; Dihydroxyacetone phosphate; Glycerol 3-phosphate; Hydrogen Ion; LPA(18:0/0:0); NAD; NADH; PA(18:0/18:0); PG(18:0/18:0); PGP(18:0/18:0); Phosphate; Pyrophosphate; Stearoyl-CoA; Water